AGORA2 Escherichia coli 2726800: Glycine, serine, alanine, and threonine metabolism
Organism: Escherichia coli 2726800
22 reactions and 41 genes.

reaction | equation | compartment | EC | gene rule | PMID
AACTOOR: Aminoacetone:Oxygen Oxidoreductase (Deaminating) (Flavin-Containing) | ammonioacetone + H2O + O2 -> Hydrogen peroxide + methylglyoxal + Ammonium | cytosol | 1.4.3.21, 1.4.3.4, 1.4.3.6 | EC2726800_RS09330 | -
ASPKi: aspartate kinase, irreversible | L-aspartate + ATP -> 4-Phospho-L-aspartate + ADP | cytosol | - | 1116122.3.163.peg or 1116122.3.4822.peg or 1116122.3.4906.peg | -
ASAD: aspartate-semialdehyde dehydrogenase | L-Aspartate 4-semialdehyde + NADP+ + phosphate <-> 4-Phospho-L-aspartate + H+ + NADPH | cytosol | 1.2.1.11 | 1116122.3.2925_2.peg or 1116122.3.4246_2.peg | -
CHOLD: choline dehydrogenase | Choline + NAD+ -> betaine aldehyde + H+ + NADH | cytosol | 1.1.1.-, 1.1.1.1 | (WP_001159109.1 or EC2726800_RS02540) or (EC2726800_RS08250 or EC2726800_RS28885 or WP_000737352.1 or WP_032246073.1 or EC2726800_RS22095 or EC2726800_RS09805 or EC2726800_RS25730 or EC2726800_RS02635 or EC2726800_RS23685) | -
BETALDHx: betaine-aldehyde dehydrogenase | betaine aldehyde + H2O + NAD+ -> glycine betaine + 2 H+ + NADH | cytosol | 1.2.1.8 | EC2726800_RS02545 | -
BETALDHy: betaine-aldehyde dehydrogenase | betaine aldehyde + H2O + NADP+ -> glycine betaine + 2 H+ + NADPH | cytosol | 1.2.1.8 | EC2726800_RS02545 | -
HSDx: homoserine dehydrogenase (NADH) | L-homoserine + NAD+ <-> L-Aspartate 4-semialdehyde + H+ + NADH | cytosol | 1.1.1.3 | 1116122.3.163_1.peg or 1116122.3.4822_1.peg | -
HSDy: homoserine dehydrogenase (NADPH) | L-homoserine + NADP+ <-> L-Aspartate 4-semialdehyde + H+ + NADPH | cytosol | 1.1.1.3 | 1116122.3.163.peg or 1116122.3.4822.peg | -
HSK: homoserine kinase | ATP + L-homoserine -> ADP + H+ + O-phosphonato-L-homoserine(2-) | cytosol | 2.7.1.39 | 1116122.3.164_6.peg | -
THRS: Threonine Synthase | H2O + O-phosphonato-L-homoserine(2-) -> phosphate + L-threonine | cytosol | 4.2.3.1 | 1116122.3.165.peg | -
THRAi: Threonine aldolase | L-threonine -> Acetaldehyde + Glycine | cytosol | - | 1116122.3.1159.peg | -
GCCa: glycine-cleavage complex | Glycine + H+ + Lipoylprotein -> S-Aminomethyldihydrolipoylprotein + CO2 | cytosol | 1.4.4.2 | EC2726800_RS18380 | -
GCCb: glycine cleavage complex | S-Aminomethyldihydrolipoylprotein + 5,6,7,8-Tetrahydrofolate -> Dihydrolipolprotein + 5,10-Methylenetetrahydrofolate + Ammonium | cytosol | 2.1.2.10 | (EC2726800_RS18385 and EC2726800_RS18390) or (EC2726800_RS15750 or WP_001028614.1) | -
GCCc: glycine-cleavage complex | Dihydrolipolprotein + NAD+ -> H+ + Lipoylprotein + NADH | cytosol | 1.8.1.4 | EC2726800_RS01395 or (EC2726800_RS18385 and EC2726800_RS18380) or (unknown gene and EC2726800_RS18385 and unknown gene) | -
GHMT2r: Glycine Hydroxymethyltransferase, Reversible | L-serine + 5,6,7,8-Tetrahydrofolate <-> Glycine + H2O + 5,10-Methylenetetrahydrofolate | cytosol | 2.1.2.1 | 1116122.3.3206.peg | -
GLYAT: glycine C-acetyltransferase | Acetyl-CoA + Glycine <-> L-2-amino-3-oxobutanoic acid + CoA | cytosol | 2.3.1.29 | 1116122.3.3795_5.peg or 1116122.3.4482_4.peg | -
THRD: L-threonine dehydrogenase | NAD+ + L-threonine -> L-2-amino-3-oxobutanoic acid + H+ + NADH | cytosol | 1.1.1.103 | 1116122.3.4481.peg | -
THRD_L: L-Threonine Deaminase | L-threonine -> 2-Oxobutanoate + Ammonium | cytosol | 4.3.1.19 | 1116122.3.3935_2.peg or 1116122.3.4641_3.peg | -
OCSERAL: O-carbamoyl-L-serine ammonia-lyase (decarboxylating; pyruvate-forming) | H2O + H+ + O-Carbamoyl-L-serine <-> CO2 + 2 Ammonium + Pyruvate | cytosol | - | WP_001507942.1 or WP_000626410.1 | -
PSERT: Phosphoserine Transaminase | 3-phosphonatooxypyruvate(3-) + L-glutamate -> 2-Oxoglutarate + O-Phospho-L-serine | cytosol | 2.6.1.52 | 1116122.3.1198_2.peg | -
PSP_L: Phosphoserine Phosphatase (L-Serine) | H2O + O-Phospho-L-serine -> phosphate + L-serine | cytosol | 3.1.3.3 | 1116122.3.146_4.peg | -
SERD_D: d_Serine deaminase | D-serine -> Ammonium + Pyruvate | cytosol | 4.3.1.18 | WP_000426427.1 or EC2726800_RS15045 | -

Genes: EC2726800_RS09330, 1116122.3.2925_2.peg, 1116122.3.4246_2.peg, 1116122.3.163.peg, 1116122.3.4822.peg, 1116122.3.4906.peg, EC2726800_RS02545, WP_001159109.1, EC2726800_RS02540, EC2726800_RS08250, EC2726800_RS28885, WP_000737352.1, WP_032246073.1, EC2726800_RS22095, EC2726800_RS09805, EC2726800_RS25730, EC2726800_RS02635, EC2726800_RS23685, EC2726800_RS18380, EC2726800_RS18385, EC2726800_RS18390, EC2726800_RS15750, WP_001028614.1, EC2726800_RS01395, 1116122.3.3206.peg, 1116122.3.3795_5.peg, 1116122.3.4482_4.peg, 1116122.3.163_1.peg, 1116122.3.4822_1.peg, 1116122.3.164_6.peg, WP_001507942.1, WP_000626410.1, 1116122.3.1198_2.peg, 1116122.3.146_4.peg, WP_000426427.1, EC2726800_RS15045, 1116122.3.1159.peg, 1116122.3.4481.peg, 1116122.3.3935_2.peg, 1116122.3.4641_3.peg, 1116122.3.165.peg